A KEGG organism pathway
Organism: Pseudomonas protegens CHA0 (Prokaryotes > Bacteria > other Gammaproteobacteria > Pseudomonas) (part 2 of 3)
Derived from the reference map by orthology, which does not show that the pathway is active here.

Reaction sequence 15 (genes listed for only part of it):
4) D-Glycerate <=> 2-Phospho-D-glycerate. D-Glycerate + ATP <=> 2-Phospho-D-glycerate + ADP (R08572, EC 2.7.1.165). Catalysed by glycerate 2-kinase: glxK (PFLCHA0_c34080); glycerate 2-kinase: ttuD (PFLCHA0_c17360).
5) 2-Phospho-D-glycerate <=> Phosphoenolpyruvate. 2-Phospho-D-glycerate <=> Phosphoenolpyruvate + H2O (R00658, EC 4.2.1.11). Catalysed by enolase 1/2/3: eno (PFLCHA0_c12170).
6) Phosphoenolpyruvate <=> Oxaloacetate. Reaction R00345 (ppc), as in step 3 of reaction sequence 12.
7) Oxaloacetate <=> (S)-Malate. Reaction R00342. No gene is listed for this step.
8) (S)-Malate <=> L-Malyl-CoA. Reaction R01256. No gene is listed for this step.
9) L-Malyl-CoA <=> Glyoxylate. Reaction R00473. No gene is listed for this step.
10) Glyoxylate <=> Glycine. Reaction R00588. No gene is listed for this step.

Reaction sequence 16 (genes listed for only part of it):
1) L-Aspartate <=> 4-Phospho-L-aspartate. ATP + L-Aspartate <=> ADP + 4-Phospho-L-aspartate (R00480, EC 2.7.2.4). Catalysed by aspartate kinase: lysC (PFLCHA0_c45770).
2) 4-Phospho-L-aspartate <=> L-Aspartate 4-semialdehyde. L-Aspartate 4-semialdehyde + Orthophosphate + NADP+ <=> 4-Phospho-L-aspartate + NADPH + H+ (R02291, EC 1.2.1.11). Catalysed by aspartate-semialdehyde dehydrogenase: asd (PFLCHA0_c21140).
3) L-Aspartate 4-semialdehyde <=> L-2,4-Diaminobutanoate. L-Glutamate + L-Aspartate 4-semialdehyde <=> 2-Oxoglutarate + L-2,4-Diaminobutanoate (R06977, EC 2.6.1.76). Catalysed by diaminobutyrate-2-oxoglutarate transaminase: rhbA (PFLCHA0_c42400), ectB (PFLCHA0_c49640).
4) L-2,4-Diaminobutanoate <=> N(gamma)-Acetyldiaminobutyrate. Reaction R06978. No gene is listed for this step.
5) N(gamma)-Acetyldiaminobutyrate <=> Ectoine. Reaction R06979. No gene is listed for this step.

Reaction sequence 17 (genes listed for only part of it):
1) S,S-Dimethyl-beta-propiothetin <=> 3-(Methylthio)propanoate. Reaction R10333. No gene is listed for this step.
2) 3-(Methylthio)propanoate <=> 3-(Methylthio)propanoyl-CoA. ATP + 3-(Methylthio)propanoate + CoA <=> AMP + Diphosphate + 3-(Methylthio)propanoyl-CoA (R10820, EC 6.2.1.44). Catalysed by 3-(methylthio)propionyl---CoA ligase: yngI1 (PFLCHA0_c22070).
3) 3-(Methylthio)propanoyl-CoA <=> 3-(Methylthio)acryloyl-CoA. 3-(Methylthio)propanoyl-CoA + Acceptor <=> 3-(Methylthio)acryloyl-CoA + Reduced acceptor (R11130, EC 1.3.99.41). Catalysed by 3-(methylsulfanyl)propanoyl-CoA dehydrogenase: bcd1 (PFLCHA0_c22060), mmgC10 (PFLCHA0_c56350), bcd2 (PFLCHA0_c56360), mmgC11 (PFLCHA0_c56380).
4) 3-(Methylthio)acryloyl-CoA <=> Methanethiol + Acetaldehyde. Reaction R10936. No gene is listed for this step.

Further reactions:
  Acetyl-CoA <=> Malonyl-CoA. ATP + Acetyl-CoA + HCO3- <=> ADP + Orthophosphate + Malonyl-CoA (R00742, EC 6.4.1.2). Catalysed by acetyl-CoA carboxylase, biotin carboxylase subunit: accC1 (PFLCHA0_c06810), accC2 (PFLCHA0_c46210); acetyl-CoA carboxylase carboxyl transferase subunit alpha: accA1 (PFLCHA0_c12120); acetyl-CoA carboxylase carboxyl transferase subunit beta: accD (PFLCHA0_c21200); acetyl-CoA carboxylase biotin carboxyl carrier protein: accB1 (PFLCHA0_c06820), accB2 (PFLCHA0_c46220).
  3-Hydroxypropionyl-CoA <=> Propenoyl-CoA. 3-Hydroxypropionyl-CoA <=> Propenoyl-CoA + H2O (R03045, EC 4.2.1.17). Catalysed by enoyl-CoA hydratase: echA4; 3-hydroxyacyl-CoA dehydrogenase / enoyl-CoA hydratase / 3-hydroxybutyryl-CoA epimerase: fadJ; 3-hydroxyacyl-CoA dehydrogenase / enoyl-CoA hydratase / 3-hydroxybutyryl-CoA epimerase / enoyl-CoA isomerase: fadB3.
  Propenoyl-CoA <=> Propanoyl-CoA. Propanoyl-CoA + NADP+ <=> Propenoyl-CoA + NADPH + H+ (R00919, EC 1.3.1.-). Catalysed by acrylyl-CoA reductase (NADPH): yhdH (PFLCHA0_c25020).
  2-Hydroxymuconate <=> gamma-Oxalocrotonate (R03966, EC 5.3.2.6). Catalysed by 4-oxalocrotonate tautomerase: PFLCHA0_c27200.
  2-Hydroxy-5-methyl-cis,cis-muconate <=> 2-Oxo-5-methyl-cis-muconate (R05389, EC 5.3.2.6). Catalysed by 4-oxalocrotonate tautomerase: PFLCHA0_c27200.
  (R)-3-Hydroxybutanoyl-CoA <=> Crotonoyl-CoA. (R)-3-Hydroxybutanoyl-CoA <=> Crotonoyl-CoA + H2O (R03027, EC 4.2.1.55). Catalysed by 3-hydroxybutyryl-CoA dehydratase: maoC1 (PFLCHA0_c27420), phaJ (PFLCHA0_c46750).
  Oxaloacetate + Acetyl-CoA <=> Citrate. Citrate + CoA <=> Acetyl-CoA + H2O + Oxaloacetate (R00351, EC 2.3.3.1, 2.3.3.5). Catalysed by citrate synthase: gltA (PFLCHA0_c17510); 2-methylcitrate synthase: prpC1.
  Isocitrate <=> Oxalosuccinate. Isocitrate + NADP+ <=> Oxalosuccinate + NADPH + H+ (R01899, EC 1.1.1.42). Catalysed by isocitrate dehydrogenase: icd1, icd2.
  Oxalosuccinate <=> 2-Oxoglutarate. Oxalosuccinate <=> 2-Oxoglutarate + CO2 (R00268, EC 1.1.1.42). Catalysed by isocitrate dehydrogenase: icd1, icd2.
  2-Oxoglutarate <=> L-Glutamate. L-Glutamate + NADP+ + H2O <=> 2-Oxoglutarate + Ammonia + NADPH + H+ (R00248, EC 1.4.1.13, 1.4.1.4). Catalysed by glutamate dehydrogenase (NADP+): gdhA2 (PFLCHA0_c53160); glutamate synthase (NADPH) large chain: gltB (PFLCHA0_c04600); glutamate synthase (NADPH) small chain: gltD1 (PFLCHA0_c04610).
  Acetyl phosphate <=> Acetyl-CoA. Acetyl-CoA + Orthophosphate <=> CoA + Acetyl phosphate (R00230, EC 2.3.1.8). Catalysed by phosphate acetyltransferase: pta (PFLCHA0_c09530).
  Acetate <=> Acetyl-CoA. ATP + Acetate + CoA <=> AMP + Diphosphate + Acetyl-CoA (R00235, EC 6.2.1.1). Catalysed by acetyl-CoA synthetase: acsA1 (PFLCHA0_c30960), acsA3 (PFLCHA0_c45940), acsA4 (PFLCHA0_c52530).
  10-Formyltetrahydrofolate <=> 5,10-Methenyltetrahydrofolate. 5,10-Methenyltetrahydrofolate + H2O <=> 10-Formyltetrahydrofolate + H+ (R01655, EC 3.5.4.9). Catalysed by methylenetetrahydrofolate dehydrogenase (NADP+) / methenyltetrahydrofolate cyclohydrolase: folD (PFLCHA0_c40500).
  5,10-Methenyltetrahydrofolate <=> 5,10-Methylenetetrahydrofolate. 5,10-Methylenetetrahydrofolate + NADP+ <=> 5,10-Methenyltetrahydrofolate + NADPH (R01220, EC 1.5.1.5). Catalysed by methylenetetrahydrofolate dehydrogenase (NADP+) / methenyltetrahydrofolate cyclohydrolase: folD.
  5,10-Methylenetetrahydrofolate <=> 5-Methyltetrahydrofolate. 5-Methyltetrahydrofolate + NAD+ <=> 5,10-Methylenetetrahydrofolate + NADH + H+ (R07168, EC 1.5.1.54). Catalysed by methylenetetrahydrofolate reductase (NADH): metF (PFLCHA0_c57540).
  2-Dehydro-3-deoxy-D-gluconate <=> 2-Dehydro-3-deoxy-6-phospho-D-gluconate. ATP + 2-Dehydro-3-deoxy-D-gluconate <=> ADP + 2-Dehydro-3-deoxy-6-phospho-D-gluconate (R01541, EC 2.7.1.45). Catalysed by 2-dehydro-3-deoxygluconokinase: kdgK2 (PFLCHA0_c36230).
  3-Oxopropanoate <=> Acetyl-CoA. 3-Oxopropanoate + CoA + NAD+ <=> Acetyl-CoA + CO2 + NADH + H+ (R00705, EC 1.2.1.18, 1.2.1.27). Catalysed by malonate-semialdehyde dehydrogenase (acetylating) / methylmalonate-semialdehyde dehydrogenase: mmsA1 (PFLCHA0_c07450), mmsA2 (PFLCHA0_c07570).
  3-Oxopropanoate <=> Acetyl-CoA. 3-Oxopropanoate + CoA + NADP+ <=> Acetyl-CoA + CO2 + NADPH + H+ (R00706, EC 1.2.1.18). Catalysed by malonate-semialdehyde dehydrogenase (acetylating) / methylmalonate-semialdehyde dehydrogenase: mmsA1, mmsA2.
  Oxaloacetate <=> Phosphoenolpyruvate. ATP + Oxaloacetate <=> ADP + Phosphoenolpyruvate + CO2 (R00341, EC 4.1.1.49). Catalysed by phosphoenolpyruvate carboxykinase (ATP): pckA (PFLCHA0_c02900).
  (S)-Malate <=> Pyruvate + CO2. (S)-Malate + NADP+ <=> Pyruvate + CO2 + NADPH + H+ (R00216, EC 1.1.1.40). Catalysed by malate dehydrogenase (oxaloacetate-decarboxylating)(NADP+): maeB (PFLCHA0_c04500).
  Nitrite <=> Nitric oxide. Nitric oxide + H2O + Ferricytochrome c <=> Nitrite + Ferrocytochrome c + H+ (R00783, EC 1.7.2.1). Catalysed by nitrite reductase (NO-forming): nirK (PFLCHA0_c54550).
  Nitrite <=> Nitric oxide. Nitric oxide + H2O + Oxidized azurin <=> Nitrite + Reduced azurin + H+ (R00785, EC 1.7.2.1). Catalysed by nitrite reductase (NO-forming): nirK.
  Thiosulfate <=> Tetrathionate. 2 Thiosulfate + 2 Ferricytochrome c <=> Tetrathionate + 2 Ferrocytochrome c (R00029, EC 1.8.2.2). Catalysed by thiosulfate dehydrogenase: PFLCHA0_c34330, adhB2 (PFLCHA0_c49800).
  Thiosulfate <=> Sulfate. Thiosulfate + 5 H2O + 8 Ferricytochrome c <=> 2 Sulfate + 8 Ferrocytochrome c + 10 H+ (R10151). Catalysed by sulfur-oxidizing protein SoxY: PFLCHA0_c22800.
  Acetaldehyde <=> Acetate. Acetaldehyde + NAD+ + H2O <=> Acetate + NADH + H+ (R00710, EC 1.2.1.3). Catalysed by aldehyde dehydrogenase (NAD+): yfmT (PFLCHA0_c35090), puuC3 (PFLCHA0_c36890); alcohol / (R,R)-butanediol / aldehyde dehydrogenase: adh (PFLCHA0_c41270).
  Acetaldehyde <=> Acetate. Acetaldehyde + NADP+ + H2O <=> Acetate + NADPH + H+ (R00711, EC 1.2.1.-). Catalysed by aldehyde dehydrogenase: aldA1 (PFLCHA0_c22830), aldA2 (PFLCHA0_c54390).
  Glycolate <=> Glyoxylate. Glycolate + NADP+ <=> Glyoxylate + NADPH + H+ (R00465, EC 1.1.1.79). Catalysed by glyoxylate/hydroxypyruvate/2-ketogluconate reductase: ghrB1.
  Glycolate <=> Glyoxylate. Glycolate + Oxygen <=> Glyoxylate + Hydrogen peroxide (R00475, EC 1.1.3.15). Catalysed by glycolate dehydrogenase FAD-linked subunit: glcD2 (PFLCHA0_c23310); glycolate dehydrogenase FAD-binding subunit: glcE (PFLCHA0_c23300); glycolate dehydrogenase iron-sulfur subunit: glcF (PFLCHA0_c23290).
  Glycolate <=> Glyoxylate. Glycolate + Acceptor <=> Glyoxylate + Reduced acceptor (R00476, EC 1.1.99.14). Catalysed by glycolate dehydrogenase FAD-linked subunit: glcD2; glycolate dehydrogenase FAD-binding subunit: glcE; glycolate dehydrogenase iron-sulfur subunit: glcF.
  Glycolate <=> Glyoxylate. Glycolate + NAD+ <=> Glyoxylate + NADH + H+ (R00717, EC 1.1.1.29). Catalysed by glycerate dehydrogenase: hprA.
  Succinate <=> Succinyl-CoA. Succinyl-CoA + Acetate <=> Acetyl-CoA + Succinate (R10343, EC 2.8.3.18). Catalysed by succinyl-CoA:acetate CoA-transferase: cat1 (PFLCHA0_c01130).
  Fumarate + Acetoacetate <=> 4-Fumarylacetoacetate. Acetoacetate + Fumarate <=> 4-Fumarylacetoacetate + H2O (R01364, EC 3.7.1.2). Catalysed by fumarylacetoacetase: fahA (PFLCHA0_c09840).
  (S)-Malate <=> Glyoxylate. (S)-Malate + CoA <=> Acetyl-CoA + H2O + Glyoxylate (R00472, EC 2.3.3.9). Catalysed by malate synthase: glcB (PFLCHA0_c56510).
  Pyruvate <=> Phosphoenolpyruvate. ATP + Pyruvate <=> ADP + Phosphoenolpyruvate (R00200, EC 2.7.1.40). Catalysed by pyruvate kinase: pyk (PFLCHA0_c17350), pykA (PFLCHA0_c47770).
  Phosphoenolpyruvate <=> 3-Phosphonopyruvate (R00661, EC 5.4.2.9). Catalysed by phosphoenolpyruvate phosphomutase: pphA (PFLCHA0_c21830).
  Phosphonoacetaldehyde <=> Acetaldehyde. Phosphonoacetaldehyde + H2O <=> Acetaldehyde + Orthophosphate (R00747, EC 3.11.1.1). Catalysed by phosphonoacetaldehyde hydrolase: phnX (PFLCHA0_c40250).
  Pyruvate <=> Acetyl-CoA. Pyruvate + CoA + NAD+ <=> Acetyl-CoA + CO2 + NADH + H+ (R00209, EC 1.2.1.104). Catalysed by pyruvate dehydrogenase E1 component: aceE (PFLCHA0_c05170), pdhA2 (PFLCHA0_c40360); dihydrolipoyl dehydrogenase: lpd (PFLCHA0_c02730), lpdG (PFLCHA0_c17580), lpdV (PFLCHA0_c25940); pyruvate dehydrogenase E2 component (dihydrolipoyllysine-residue acetyltransferase): PFLCHA0_c05160, acoC (PFLCHA0_c22190).
  Pyruvate + Succinate semialdehyde <=> 2,4-Dihydroxyhept-2-enedioate. Succinate semialdehyde + Pyruvate <=> 2,4-Dihydroxyhept-2-enedioate (R01647, EC 4.1.2.52). Catalysed by 4-hydroxy-2-oxoheptanedioate aldolase: hpcH (PFLCHA0_c34070).
  Succinate semialdehyde <=> Succinate. Succinate semialdehyde + NAD+ + H2O <=> Succinate + NADH + H+ (R00713, EC 1.2.1.16, 1.2.1.24). Catalysed by succinate-semialdehyde dehydrogenase / glutarate-semialdehyde dehydrogenase: gabD1; succinate-semialdehyde dehydrogenase: yneI (PFLCHA0_c38890).
  Succinate semialdehyde <=> Succinate. Succinate semialdehyde + NADP+ + H2O <=> Succinate + NADPH + H+ (R00714, EC 1.2.1.16, 1.2.1.79). Catalysed by succinate-semialdehyde dehydrogenase / glutarate-semialdehyde dehydrogenase: gabD1; succinate-semialdehyde dehydrogenase: yneI.
  (S)-3-Hydroxybutanoyl-CoA <=> Acetoacetyl-CoA. (S)-3-Hydroxybutanoyl-CoA + NADP+ <=> Acetoacetyl-CoA + NADPH + H+ (R01976, EC 1.1.1.157). Catalysed by 3-hydroxybutyryl-CoA dehydrogenase: hbd.
  4-Methylcatechol <=> 3-Methyl-cis,cis-hexadienedioate. 4-Methylcatechol + Oxygen <=> 3-Methyl-cis,cis-hexadienedioate (R05299, EC 1.13.11.1). Catalysed by catechol 1,2-dioxygenase: catA.
  3-Methyl-cis,cis-hexadienedioate <=> 3-Methylmuconolactone (R09229, EC 5.5.1.1). Catalysed by muconate cycloisomerase: catB.
  L-Glutamate <=> L-Glutamine. 2 L-Glutamate + NADP+ <=> L-Glutamine + 2-Oxoglutarate + NADPH + H+ (R00114, EC 1.4.1.13). Catalysed by glutamate synthase (NADPH) large chain: gltB; glutamate synthase (NADPH) small chain: gltD1.
  L-Glutamate <=> 2-Oxoglutarate. L-Glutamate + NAD+ + H2O <=> 2-Oxoglutarate + Ammonia + NADH + H+ (R00243, EC 1.4.1.2). Catalysed by glutamate dehydrogenase: PFLCHA0_c27990.
  2-Oxoglutarate <=> Succinyl-CoA. 2-Oxoglutarate + CoA + NAD+ <=> Succinyl-CoA + CO2 + NADH + H+ (R08549, EC 1.2.1.105). Catalysed by 2-oxoglutarate dehydrogenase E1 component: sucA (PFLCHA0_c17560); dihydrolipoyl dehydrogenase: lpd, lpdG, lpdV; 2-oxoglutarate dehydrogenase E2 component (dihydrolipoamide succinyltransferase): sucB (PFLCHA0_c17570).
  4-Aminobutanoate <=> Succinate semialdehyde. 4-Aminobutanoate + 2-Oxoglutarate <=> Succinate semialdehyde + L-Glutamate (R01648, EC 2.6.1.19). Catalysed by 4-aminobutyrate aminotransferase / (S)-3-amino-2-methylpropionate transaminase / 5-aminovalerate transaminase: gabT2; 5-aminovalerate/4-aminobutyrate aminotransferase: gabT1.
  L-Glutamate <=> L-Glutamyl-tRNA(Glu). tRNA(Glu) + L-Glutamate + ATP <=> L-Glutamyl-tRNA(Glu) + Diphosphate + AMP (R05578, EC 6.1.1.17). Catalysed by glutamyl-tRNA synthetase: gltX (PFLCHA0_c20980).
  L-Glutamyl-tRNA(Glu) <=> (S)-4-Amino-5-oxopentanoate. L-Glutamyl-tRNA(Glu) + NADPH + H+ <=> (S)-4-Amino-5-oxopentanoate + tRNA(Glu) + NADP+ (R04109, EC 1.2.1.70). Catalysed by glutamyl-tRNA reductase: hemA (PFLCHA0_c51200).
  (S)-4-Amino-5-oxopentanoate <=> 5-Aminolevulinate. 5-Aminolevulinate <=> (S)-4-Amino-5-oxopentanoate (R02272, EC 5.4.3.8). Catalysed by glutamate-1-semialdehyde 2,1-aminomutase: hemL1 (PFLCHA0_c32520), hemL2 (PFLCHA0_c53990).
  5-Aminolevulinate <=> Porphobilinogen. 2 5-Aminolevulinate <=> Porphobilinogen + 2 H2O (R00036, EC 4.2.1.24). Catalysed by porphobilinogen synthase: hemB1 (PFLCHA0_c23550), hemB2 (PFLCHA0_c59420).
  Porphobilinogen <=> Hydroxymethylbilane. 4 Porphobilinogen + H2O <=> Hydroxymethylbilane + 4 Ammonia (R00084, EC 2.5.1.61). Catalysed by hydroxymethylbilane synthase: hemC (PFLCHA0_c59610).
  Hydroxymethylbilane <=> Uroporphyrinogen III. Hydroxymethylbilane <=> Uroporphyrinogen III + H2O (R03165, EC 4.2.1.75). Catalysed by uroporphyrinogen-III synthase: hemD (PFLCHA0_c59600).
  Uroporphyrinogen III <=> Precorrin 2. 2 S-Adenosyl-L-methionine + Uroporphyrinogen III <=> 2 S-Adenosyl-L-homocysteine + Precorrin 2 (R03194, EC 2.1.1.107). Catalysed by uroporphyrin-III C-methyltransferase / precorrin-2 dehydrogenase / sirohydrochlorin ferrochelatase: cysG (PFLCHA0_c39330); uroporphyrin-III C-methyltransferase: cobA (PFLCHA0_c19090); uroporphyrin-III C-methyltransferase: PFLCHA0_c59590.
  Precorrin 2 <=> Sirohydrochlorin. Precorrin 2 + NAD+ <=> Sirohydrochlorin + NADH + H+ (R03947, EC 1.3.1.76). Catalysed by uroporphyrin-III C-methyltransferase / precorrin-2 dehydrogenase / sirohydrochlorin ferrochelatase: cysG.
  Isocitrate <=> Glyoxylate. Isocitrate <=> Succinate + Glyoxylate (R00479, EC 4.1.3.1). Catalysed by isocitrate/methylisocitrate lyase: aceA.
  3-Phospho-D-glycerate <=> 3-Phosphonooxypyruvate. 3-Phospho-D-glycerate + NAD+ <=> 3-Phosphonooxypyruvate + NADH + H+ (R01513, EC 1.1.1.95). Catalysed by D-3-phosphoglycerate dehydrogenase / 2-oxoglutarate reductase: serA2 (PFLCHA0_c58650).
  D-Glyceraldehyde 3-phosphate <=> 3-Phospho-D-glycerate. D-Glyceraldehyde 3-phosphate + NADP+ + H2O <=> 3-Phospho-D-glycerate + NADPH + H+ (R01058, EC 1.2.1.9). Catalysed by glyceraldehyde-3-phosphate dehydrogenase (NADP+): gapN (PFLCHA0_c37630).
  Glycerone phosphate <=> Methylglyoxal. Glycerone phosphate <=> Methylglyoxal + Orthophosphate (R01016, EC 4.2.3.3). Catalysed by methylglyoxal synthase: mgsA (PFLCHA0_c46990).
  D-Ribose 5-phosphate <=> 5-Phospho-alpha-D-ribose 1-diphosphate. ATP + D-Ribose 5-phosphate <=> AMP + 5-Phospho-alpha-D-ribose 1-diphosphate (R01049, EC 2.7.6.1). Catalysed by ribose-phosphate pyrophosphokinase: prs (PFLCHA0_c51250).
  L-Serine <=> O-Acetyl-L-serine. L-Serine + Acetyl-CoA <=> O-Acetyl-L-serine + CoA (R00586, EC 2.3.1.30). Catalysed by serine O-acetyltransferase: srpH (PFLCHA0_c02520), cysE (PFLCHA0_c49510).
  L-Serine <=> 5,10-Methylenetetrahydromethanopterin. L-Serine + 5,6,7,8-Tetrahydromethanopterin <=> 5,10-Methylenetetrahydromethanopterin + Glycine + H2O (R09099, EC 2.1.2.1). Catalysed by glycine hydroxymethyltransferase: glyA1, glyA2, glyA3.
  2-Phospho-D-glycerate <=> 3-Phospho-D-glycerate (R01518, EC 5.4.2.12). Catalysed by 2,3-bisphosphoglycerate-independent phosphoglycerate mutase: gpmI (PFLCHA0_c03780).
  6-Phospho-D-gluconate <=> 6-Phospho-2-dehydro-D-gluconate. 6-Phospho-D-gluconate + NAD+ <=> 6-Phospho-2-dehydro-D-gluconate + NADH + H+ (R02032, EC 1.1.1.43). Catalysed by phosphogluconate 2-dehydrogenase: ghrB2 (PFLCHA0_c27780).
  6-Phospho-D-gluconate <=> 6-Phospho-2-dehydro-D-gluconate. 6-Phospho-D-gluconate + NADP+ <=> 6-Phospho-2-dehydro-D-gluconate + NADPH + H+ (R02034, EC 1.1.1.43). Catalysed by phosphogluconate 2-dehydrogenase: ghrB2.
  alpha-D-Glucose 6-phosphate <=> beta-D-Fructose 6-phosphate (R02740, EC 5.3.1.9). Catalysed by glucose-6-phosphate isomerase: pgi.
  Toluate <=> cis-1,2-Dihydroxy-4-methylcyclohexa-3,5-diene-1-carboxylate. Toluate + Oxygen + NADPH + H+ <=> cis-1,2-Dihydroxy-4-methylcyclohexa-3,5-diene-1-carboxylate + NADP+ (R05291, EC 1.14.12.-). Catalysed by benzoate/toluate 1,2-dioxygenase subunit alpha: xylX2; benzoate/toluate 1,2-dioxygenase subunit beta: xylY2; benzoate/toluate 1,2-dioxygenase reductase component: xylZ2.
  cis-1,2-Dihydroxy-4-methylcyclohexa-3,5-diene-1-carboxylate <=> 4-Methylcatechol. cis-1,2-Dihydroxy-4-methylcyclohexa-3,5-diene-1-carboxylate + NADP+ <=> 4-Methylcatechol + CO2 + NADPH + H+ (R05293, EC 1.3.1.67). Catalysed by dihydroxycyclohexadiene carboxylate dehydrogenase: xylL.
  Homogentisate <=> 4-Maleylacetoacetate. Homogentisate + Oxygen <=> 4-Maleylacetoacetate (R02519, EC 1.13.11.5). Catalysed by homogentisate 1,2-dioxygenase: hmgA (PFLCHA0_c09830).
  4-Maleylacetoacetate <=> 4-Fumarylacetoacetate (R03181, EC 5.2.1.2). Catalysed by maleylacetoacetate isomerase: maiA (PFLCHA0_c09850).
  4-Hydroxybenzoate <=> Phenol. 4-Hydroxybenzoate <=> Phenol + CO2 (R01238, EC 4.1.1.61). Catalysed by flavin prenyltransferase: PFLCHA0_c54360.
  3,4-Dihydroxybenzoate <=> 3-Carboxy-cis,cis-muconate. 3,4-Dihydroxybenzoate + Oxygen <=> 3-Carboxy-cis,cis-muconate (R01631, EC 1.13.11.3). Catalysed by protocatechuate 3,4-dioxygenase, alpha subunit: pcaG1 (PFLCHA0_c13570), pcaG2 (PFLCHA0_c53670); protocatechuate 3,4-dioxygenase, beta subunit: pcaH1 (PFLCHA0_c13560), pcaH2 (PFLCHA0_c53680).
  Formate <=> CO2. Formate + NAD+ <=> H+ + CO2 + NADH (R00519, EC 1.17.1.9). Catalysed by formate dehydrogenase major subunit: yjgC (PFLCHA0_c03340); formate dehydrogenase iron-sulfur subunit: nuoF1 (PFLCHA0_c03350), fdnH (PFLCHA0_c32660); formate dehydrogenase subunit delta: PFLCHA0_c03330; formate dehydrogenase subunit gamma: PFLCHA0_c03360, fdnI (PFLCHA0_c32670).
  4-Hydroxybenzoate <=> 3,4-Dihydroxybenzoate. 4-Hydroxybenzoate + Oxygen + NADPH + H+ <=> 3,4-Dihydroxybenzoate + NADP+ + H2O (R01298, EC 1.14.13.2). Catalysed by p-hydroxybenzoate 3-monooxygenase: pobA (PFLCHA0_c51300).
  4-Hydroxybenzoate <=> 4-Hydroxybenzoyl-CoA. 4-Hydroxybenzoyl-CoA + H2O <=> 4-Hydroxybenzoate + CoA (R01301, EC 3.1.2.23). Catalysed by 4-hydroxybenzoyl-CoA thioesterase: ybgC (PFLCHA0_c47420).
  Benzoate <=> (1R,6S)-1,6-Dihydroxycyclohexa-2,4-diene-1-carboxylate. Benzoate + NADPH + H+ + Oxygen <=> (1R,6S)-1,6-Dihydroxycyclohexa-2,4-diene-1-carboxylate + NADP+ (R05622, EC 1.14.12.10). Catalysed by benzoate/toluate 1,2-dioxygenase subunit alpha: xylX2; benzoate/toluate 1,2-dioxygenase subunit beta: xylY2; benzoate/toluate 1,2-dioxygenase reductase component: xylZ2.
  Methylamine <=> Formaldehyde. Methylamine + H2O + 2 Amicyanin <=> Formaldehyde + Ammonia + 2 Reduced amicyanin + 2 H+ (R00606, EC 1.4.9.1). Catalysed by quinohemoprotein amine dehydrogenase: PFLCHA0_c41800.
  Formaldehyde <=> Formate. Formaldehyde + NAD+ + H2O <=> Formate + NADH + H+ (R00604, EC 1.2.1.46). Catalysed by glutathione-independent formaldehyde dehydrogenase: fdhA (PFLCHA0_c56760).
  S-(Hydroxymethyl)glutathione <=> S-Formylglutathione. S-(Hydroxymethyl)glutathione + NAD+ <=> S-Formylglutathione + NADH + H+ (R06983, EC 1.1.1.284). Catalysed by S-(hydroxymethyl)glutathione dehydrogenase / alcohol dehydrogenase: frmA (PFLCHA0_c12210).
  S-Formylglutathione <=> Formate. S-Formylglutathione + H2O <=> Formate + Glutathione (R00527, EC 3.1.2.12). Catalysed by S-formylglutathione hydrolase: yeiG (PFLCHA0_c12220).
  Coenzyme F420 <=> Reduced coenzyme F420. Coenzyme F420 + Hydrogen <=> Reduced coenzyme F420 (R03025, EC 1.12.98.1). Catalysed by coenzyme F420 hydrogenase subunit beta: PFLCHA0_c47280.
  D-Gluconic acid <=> 6-Phospho-D-gluconate. ATP + D-Gluconic acid <=> ADP + 6-Phospho-D-gluconate (R01737, EC 2.7.1.12). Catalysed by gluconokinase: idnK (PFLCHA0_c46510).
  D-Gluconic acid <=> 2-Keto-D-gluconic acid. D-Gluconic acid + NADP+ <=> 2-Keto-D-gluconic acid + NADPH + H+ (R01739, EC 1.1.1.215). Catalysed by glyoxylate/hydroxypyruvate/2-ketogluconate reductase: ghrB1.
  2-Keto-D-gluconic acid <=> 6-Phospho-2-dehydro-D-gluconate. ATP + 2-Keto-D-gluconic acid <=> ADP + 6-Phospho-2-dehydro-D-gluconate (R02658, EC 2.7.1.13). Catalysed by dehydrogluconokinase: kdgK1 (PFLCHA0_c27800).
  D-Gluconic acid <=> 2-Keto-D-gluconic acid. D-Gluconic acid + FAD <=> 2-Keto-D-gluconic acid + FADH2 (R01741, EC 1.1.99.3). Catalysed by gluconate 2-dehydrogenase alpha chain: PFLCHA0_c00550; gluconate 2-dehydrogenase gamma chain: PFLCHA0_c00540; gluconate 2-dehydrogenase (acceptor) , cytochrome c subunit: PFLCHA0_c00560.
  L-Aspartate 4-semialdehyde <=> (2S,4S)-4-Hydroxy-2,3,4,5-tetrahydrodipicolinate. L-Aspartate 4-semialdehyde + Pyruvate <=> (2S,4S)-4-Hydroxy-2,3,4,5-tetrahydrodipicolinate + H2O (R10147, EC 4.3.3.7). Catalysed by 4-hydroxy-tetrahydrodipicolinate synthase: dapA1 (PFLCHA0_c14310), dapA3 (PFLCHA0_c14930), dapA4 (PFLCHA0_c33500).
  2-Oxohept-3-enedioate <=> 2,4-Dihydroxyhept-2-enedioate. 2-Oxohept-3-enedioate + H2O <=> 2,4-Dihydroxyhept-2-enedioate (R04132, EC 4.2.1.-). Catalysed by 2-oxo-hept-3-ene-1,7-dioate hydratase: hpcG (PFLCHA0_c34060).
  Pimeloyl-CoA <=> 6-Carboxyhex-2-enoyl-CoA. Pimeloyl-CoA + NAD+ <=> 6-Carboxyhex-2-enoyl-CoA + NADH + H+ (R05311, EC 1.3.1.62). Catalysed by pimeloyl-CoA dehydrogenase large subunit: yngJ2 (PFLCHA0_c15160); pimeloyl-CoA dehydrogenase small subunit: yngJ1 (PFLCHA0_c15150).
  3-Hydroxypimeloyl-CoA <=> 3-Oxopimeloyl-CoA. 3-Hydroxypimeloyl-CoA + NAD+ <=> 3-Oxopimeloyl-CoA + NADH + H+ (R05305, EC 1.1.1.35). Catalysed by 3-hydroxyacyl-CoA dehydrogenase / enoyl-CoA hydratase / 3-hydroxybutyryl-CoA epimerase: fadJ; 3-hydroxyacyl-CoA dehydrogenase / enoyl-CoA hydratase / 3-hydroxybutyryl-CoA epimerase / enoyl-CoA isomerase: fadB3; 3-hydroxyacyl-CoA dehydrogenase: fadB2.
  3-Oxopimeloyl-CoA <=> Glutaryl-CoA. 3-Oxopimeloyl-CoA + CoA <=> Glutaryl-CoA + Acetyl-CoA (R05586, EC 2.3.1.16). Catalysed by acetyl-CoA acyltransferase: fadA1, fadA3, fadA4.
  Xanthine <=> Urate. Xanthine + NAD+ + H2O <=> Urate + NADH + H+ (R02103, EC 1.17.1.4). Catalysed by xanthine dehydrogenase small subunit: hcrC (PFLCHA0_c19300); xanthine dehydrogenase large subunit: xdhA (PFLCHA0_c19290).
  5-Hydroxyisourate <=> 5-Hydroxy-2-oxo-4-ureido-2,5-dihydro-1H-imidazole-5-carboxylate. 5-Hydroxyisourate + H2O <=> 5-Hydroxy-2-oxo-4-ureido-2,5-dihydro-1H-imidazole-5-carboxylate (R06601, EC 3.5.2.17). Catalysed by 5-hydroxyisourate hydrolase: yedX (PFLCHA0_c02000), PFLCHA0_c44370, PFLCHA0_c56970.
  (S)-Allantoin <=> Allantoate. (S)-Allantoin + H2O <=> Allantoate (R02425, EC 3.5.2.5). Catalysed by allantoinase: PFLCHA0_c44380.
  Allantoate <=> (S)-Ureidoglycolate + Urea. Allantoate + H2O <=> (S)-Ureidoglycolate + Urea (R02422, EC 3.5.3.4). Catalysed by allantoicase: alc (PFLCHA0_c44390).
  Urea <=> HCO3- + Ammonia. Urea + 2 H2O <=> HCO3- + 2 Ammonia (R13420, EC 3.5.1.5). Catalysed by urease subunit alpha: ureC (PFLCHA0_c06380); urease subunit beta: ureB (PFLCHA0_c06390); urease subunit gamma: ureA (PFLCHA0_c06420).
  Ammonia <=> L-Glutamine. ATP + L-Glutamate + Ammonia <=> ADP + Orthophosphate + L-Glutamine (R00253, EC 6.3.1.2). Catalysed by glutamine synthetase: glnA1 (PFLCHA0_c03930), glnA2 (PFLCHA0_c23070), puuA1 (PFLCHA0_c24070), puuA2 (PFLCHA0_c25360), puuA3 (PFLCHA0_c29980), glnA3 (PFLCHA0_c45590), puuA4 (PFLCHA0_c58820), puuA5 (PFLCHA0_c58840).
  (S)-Ureidoglycine <=> (S)-Ureidoglycolate. (S)-Ureidoglycine + H2O <=> (S)-Ureidoglycolate + Ammonia (R05554, EC 3.5.3.26). Catalysed by (S)-ureidoglycine aminohydrolase: PFLCHA0_c38570.
  (S)-Allantoin <=> (R)(-)-Allantoin (R03925, EC 5.1.99.3). Catalysed by allantoin racemase: hyuE (PFLCHA0_c18830).
  Acrylic acid <=> Propenoyl-CoA. Acetyl-CoA + Acrylic acid <=> Acetate + Propenoyl-CoA (R05509, EC 2.8.3.12). Catalysed by glutaconate CoA-transferase, subunit A: catI (PFLCHA0_c13530); glutaconate CoA-transferase, subunit B: catJ (PFLCHA0_c13540).
  Acrylic acid <=> Acrylamide. Acrylic acid + Ammonia <=> Acrylamide + H2O (R05551, EC 3.5.1.4). Catalysed by amidase: PFLCHA0_c13820, PFLCHA0_c51380.
  3'-Phosphoadenylyl sulfate <=> Adenylyl sulfate. 3'-Phosphoadenylyl sulfate + H2O <=> Adenylyl sulfate + Orthophosphate (R00508, EC 3.1.3.7). Catalysed by 3'(2'), 5'-bisphosphate nucleotidase: cysQ (PFLCHA0_c03040).
  O-Succinyl-L-homoserine + Hydrogen sulfide <=> L-Homocysteine + Succinate (R01288, EC 2.5.1.48, 2.5.1.-). Catalysed by cystathionine gamma-synthase: mccB (PFLCHA0_c38680); O-succinylhomoserine sulfhydrylase: metZ (PFLCHA0_c21250).
  Hydrogen sulfide <=> Polysulfide. n Hydrogen sulfide + n Quinone <=> Polysulfide + n Hydroquinone (R10152, EC 1.8.5.4). Catalysed by sulfide:quinone oxidoreductase: PFLCHA0_c13640, PFLCHA0_c26280.

Name of this pathway: Microbial metabolism in diverse environments - Pseudomonas protegens CHA0
KEGG pathway pprc01120
